Model Exported from COBRA Toolbox (emilpaulitz/PCM): MetaCyc:NAD salvage pathway V (PNC V cycle)
Organism: Arabidopsis thaliana
4 reactions and 35 genes.

1. nicotinamide amidohydrolase, EC 3.5.1.19
   H2O, water + H+, proton + Nicotinamide => Ammonia + Nicotinate  (chloroplast)
   Genes: GRMZM2G022192_T01.CDS or GRMZM5G819320_T01.CDS or GRMZM2G022192_T03.CDS or GRMZM5G819320_T02.CDS or GRMZM2G022192_T02.CDS or GRMZM2G443495_T02.CDS or GRMZM2G053466_T07.CDS or GRMZM2G169087_T01.CDS or GRMZM2G117614_T01.CDS or GRMZM2G053466_T08.CDS or GRMZM2G117614_T04.CDS or GRMZM2G111309_T01.CDS or GRMZM2G053466_T04.CDS or GRMZM2G443495_T04.CDS or GRMZM2G443495_T05.CDS or GRMZM2G159542_T02.CDS or GRMZM2G117614_T03.CDS or GRMZM2G443495_T01.CDS or GRMZM2G053466_T03.CDS or GRMZM2G159542_T01.CDS or GRMZM2G053466_T01.CDS or GRMZM2G053466_T02.CDS or GRMZM2G103825_T01.CDS or GRMZM2G023023_T01.CDS or GRMZM2G053466_T06.CDS or GRMZM2G443495_T03.CDS or GRMZM2G117614_T02.CDS or GRMZM2G053466_T05.CDS
   Rhea 14545, 14546; KEGG R01268; MetaNetX MNXR101977
   Note: Evidence and GPR from Uniprot or BRENDA

2. 5-phospho-alpha-D-ribose 1-diphosphate:nicotinate ligase (ADP, diphosphate-forming), EC 6.3.4.21
   H2O, water + Adenosine 5-triphosphate + 5-Phosphoribosyl 1-pyrophosphate + Nicotinate => Adenosine 5-diphosphate + Orthophosphate + Diphosphate, Pyrophosphate + H+, proton + Nicotinic acid ribonucleotide  (chloroplast)
   Genes: Potri.007G045400 or Potri.005G139800
   Rhea 36163, 36164; KEGG R01724; MetaNetX MNXR188489
   Note: Evidence and GPR from Uniprot or BRENDA

3. ATP:nicotinamide-nucleotide adenylyltransferase, EC 2.7.7.1, 2.7.7.18
   Adenosine 5-triphosphate + H+, proton + Nicotinic acid ribonucleotide => Diphosphate, Pyrophosphate + Deamino-NAD+  (chloroplast)
   Genes: Potri.005G032300 or Potri.013G021900 or Potri.T047200
   Rhea 22860, 22861; KEGG R03005; MetaNetX MNXR188513
   Note: Evidence and GPR from Uniprot or BRENDA

4. deamido-NAD+:L-glutamine amido-ligase (AMP-forming), EC 6.3.5.1
   H2O, water + Adenosine 5-triphosphate + Glutamine + Deamino-NAD+ => NAD+ + Diphosphate, Pyrophosphate + Adenosine 5-monophosphate + Glutamate + H+, proton  (chloroplast)
   Genes: Potri.003G143700 or Potri.001G087400
   Rhea 24384, 24385; KEGG R00257; MetaNetX MNXR190938
   Note: Evidence and GPR from Uniprot or BRENDA

Genes: GRMZM2G022192_T01.CDS, GRMZM5G819320_T01.CDS, GRMZM2G022192_T03.CDS, GRMZM5G819320_T02.CDS, GRMZM2G022192_T02.CDS, GRMZM2G443495_T02.CDS, GRMZM2G053466_T07.CDS, GRMZM2G169087_T01.CDS, GRMZM2G117614_T01.CDS, GRMZM2G053466_T08.CDS, GRMZM2G117614_T04.CDS, GRMZM2G111309_T01.CDS, GRMZM2G053466_T04.CDS, GRMZM2G443495_T04.CDS, GRMZM2G443495_T05.CDS, GRMZM2G159542_T02.CDS, GRMZM2G117614_T03.CDS, GRMZM2G443495_T01.CDS, GRMZM2G053466_T03.CDS, GRMZM2G159542_T01.CDS, GRMZM2G053466_T01.CDS, GRMZM2G053466_T02.CDS, GRMZM2G103825_T01.CDS, GRMZM2G023023_T01.CDS, GRMZM2G053466_T06.CDS, GRMZM2G443495_T03.CDS, GRMZM2G117614_T02.CDS, GRMZM2G053466_T05.CDS, Potri.003G143700, Potri.001G087400, Potri.007G045400, Potri.005G139800, Potri.005G032300, Potri.013G021900, Potri.T047200